AGORA2 Escherichia coli P0304816 12: Aminosugar metabolism
Organism: Escherichia coli P0304816 12
13 reactions and 12 genes.

1. N-Acetylneuraminate lyase (ACNML), EC 4.1.3.3
   N-acetylneuraminate => N-acetyl-D-mannosamine + Pyruvate  (cytosol)
   Genes: ECP030481612_RS17695

2. N-Acetyl-D-Mannosamine Kinase (AMANK), EC 2.7.1.60
   N-acetyl-D-mannosamine + ATP => N-acetyl-D-mannosamine 6-phosphate(2-) + ADP + proton  (cytosol)
   Genes: ECP030481612_RS17680

3. N-acetylmannosamine 6-phosphate epimerase (AMANAPEr), EC 5.1.3.9
   N-acetyl-D-mannosamine 6-phosphate(2-) <=> N-acetyl-D-glucosamine 6-phosphate(2-)  (cytosol)
   Genes: ECP030481612_RS17685

4. N-Acetylglucosamine-6-Phosphate Deacetylase (AGDC), EC 3.5.1.25
   N-acetyl-D-glucosamine 6-phosphate(2-) + Water => Acetate + D-Glucosamine 6-phosphate  (cytosol)
   Genes: ECP030481612_RS03315

5. Glucosamine-6-Phosphate Deaminase (G6PDA), EC 3.5.99.6
   D-Glucosamine 6-phosphate + Water => D-Fructose 6-phosphate + Ammonium  (cytosol)
   Genes: ECP030481612_RS03320

6. Glutamine-Fructose-6-Phosphate Transaminase (GF6PTA), EC 2.6.1.16
   D-Fructose 6-phosphate + L-glutamine => D-Glucosamine 6-phosphate + L-glutamate  (cytosol)
   Genes: 1116188.3.4055.peg

7. UDP-N-acetyl-D-glucosamine 2-epimerase (Hydrolysis) (UAG2EMA), EC 3.2.1.183, 5.1.3.14, 5.1.3.7
   Water + UDP-N-acetyl-alpha-D-glucosamine(2-) <=> N-acetyl-D-mannosamine + proton + UDP  (cytosol)
   Genes: ECP030481612_RS20900

8. UDP-N-Acetylglucosamine Diphosphorylase (UAGDP), EC 2.7.7.23
   N-Acetyl-D-glucosamine 1-phosphate + proton + UTP => Diphosphate + UDP-N-acetyl-alpha-D-glucosamine(2-)  (cytosol)
   Genes: 1116188.3.4056_5_4.peg

9. UDP-N-acetylglucosamine 2-epimerase (UAG2E), EC 5.1.3.14
   UDP-N-acetyl-alpha-D-glucosamine(2-) <=> UDP-N-acetyl-D-mannosamine  (cytosol)
   Genes: ECP030481612_RS20900

10. UDP-N-acetyl-D-mannosamine oxidoreductase (UACMAMO), EC 1.1.1.336
   Water + 2 Nicotinamide adenine dinucleotide + UDP-N-acetyl-D-mannosamine => 3 proton + 2 Nicotinamide adenine dinucleotide - reduced + UDP-N-acetyl-D-mannosaminouronate  (cytosol)
   Genes: ECP030481612_RS20905

11. UDP-N-Acetylglucosamine 4-Epimerase (UAG4E), EC 5.1.3.7
   UDP-N-acetyl-alpha-D-glucosamine(2-) <=> UDP-N-acetyl-D-galactosamine(2-)  (cytosol)
   Genes: ECP030481612_RS04000 or ECP030481612_RS04000

12. UDP-N-acetylglucosamine acyltransferase (UAGAAT), EC 2.3.1.129
   (R)-3-Hydroxytetradecanoyl-[acyl-carrier protein] + UDP-N-acetyl-alpha-D-glucosamine(2-) <=> acyl carrier protein + UDP-3-O-(3-hydroxytetradecanoyl)-N-acetylglucosamine  (cytosol)
   Genes: ECP030481612_RS00720

13. UDP-N-acetylglucosamine 1-carboxyvinyltransferase (EC 2.5.1.7) (UAGCVT_r)
   Phosphoenolpyruvate + UDP-N-acetyl-alpha-D-glucosamine(2-) <=> hydrogenphosphate + UDP-N-acetyl-3-O-(1-carboxyvinyl)-D-glucosamine  (cytosol)
   Genes: ECP030481612_RS17545